Path2Models BMID000000142833: Selenocompound metabolism
Organism: Salmonella enterica subsp. enterica serovar Typhi str. Ty21a
7 reactions and 7 genes.
The model assigns no subsystems; reactions are grouped by the KEGG pathway of their KEGG reaction, so a group may be only a fragment of its pathway. Arrows are two-way because the pipeline did not curate directions.

reaction | equation | compartment | EC | gene rule | PMID
MNXR55909_i: selenophosphate:L-seryl-tRNASec selenium transferase | H(+) + phosphate + L-selenocysteinyl-tRNA(Sec) <-> selenophosphate + L-seryl-tRNA(Sec) | intracellular | 2.9.1.1 | MetaCyc_GH9O_4565_MONOMER | -
MNXR4805_i: ATP:selenide, water phosphotransferase | H2O + ATP + hydrogen selenide <-> H(+) + selenophosphate + AMP + phosphate | intracellular | 2.7.9.3 | MetaCyc_GH9O_2043_MONOMER | -
MNXR61124_i: R09367 | H(+) + selenous acid + 4 glutathione <-> glutathione disulfide(2-) + 3 H2O + selenodiglutathione(2-) | intracellular | - | - | -
MNXR61122_i: 5-methyltetrahydropteroyltri-L-glutamate:L-selenohomocysteine Se-methyltransferase | 5 H(+) + L-selenomethionine + tetrahydropteroyltri-L-glutamate(4-) <-> 5 H(+) + selenohomocysteine + 5-methyltetrahydropteroyltri-L-glutamate(4-) | intracellular | 2.1.1.13, 2.1.1.14 | MetaCyc_GH9O_4909_MONOMER | -
MNXR15847_i: Selenocystathionine L-homocysteine-lyase (deaminating) | 2 H(+) + NH4(+) + pyruvate + selenohomocysteine <-> 2 H(+) + L-selenocystathionine + H2O | intracellular | 4.4.1.8 | MetaCyc_GH9O_3935_MONOMER | -
MNXR57189_i: L-selenocysteine selenide-lyase (L-alanine-forming) | H(+) + L-alanine zwitterion + an oxidized electron acceptor + hydrogen selenide <-> AH2 + L-selenocysteine zwitterion | intracellular | 4.4.1.16 | MetaCyc_GH9O_1953_MONOMER | -
MNXR55908_i: ATP:selenate adenylyltransferase | 2 H(+) + selenic acid + ATP <-> 2 H(+) + diphosphate(3-) + adenosine 5'-phosphoselenate | intracellular | 2.7.7.4 | MetaCyc_GH9O_3640_MONOMER or MetaCyc_GH9O_3641_MONOMER | -

Genes: MetaCyc_GH9O_4565_MONOMER, MetaCyc_GH9O_4909_MONOMER, MetaCyc_GH9O_3935_MONOMER, MetaCyc_GH9O_2043_MONOMER, MetaCyc_GH9O_1953_MONOMER, MetaCyc_GH9O_3640_MONOMER, MetaCyc_GH9O_3641_MONOMER